1319.3 (emmamglass/PATHGENN): Exchange and demand reactions
Organism: Streptococcus sp. 'group B'
51 reactions.

Boundary reactions, extracellular, both ways: BIOT; Mg; Deoxyadenosine; L-Leucine; Thiamin; L-Tryptophan; Trithionate; Mn2+; L-Proline; Cl-; L-Methionine; Riboflavin; L-Histidine; Co2+; K+; L-Valine; Folate; Fe2+; L-Cysteine; Citrulline; Phosphate; Pyridoxol; PAN; Nitrate; L-Phenylalanine; Na+; Ca2+; Thyminose; Nicotinamide; L-Tyrosine; Deoxycytidine; Sulfate; 5-Hydroxyisourate; Nitrite; H2O; H+; Menaquinol 8; D-glucose-6-phosphate; L-Alanine; L-Arginine; L-Asparagine; L-Aspartate; L-Glutamine; L-Glutamate; Glycine; L-Isoleucine; L-Lysine; L-Serine; L-Threonine; D-Glucose.
Boundary reactions, cytosol, leaves the system: Biomass.